One subsystem of miBC2022_Adlercreutzia_murintestinalis_DSM112345-draft (thh32/MiMiC2), a genome-scale metabolic model of an organism or community that the file does not name: 4 reactions and 23 genes.

1. ATP phosphohydrolase (protein-secreting), EC 7.6.2.2, 3.6.3.44
   H2O + ATP → H+ + ADP + Phosphate  (cytosol)
   Genes: ((NODE_10_length_88145_cov_15.528648_40972_39170 or NODE_10_length_88145_cov_15.528648_38909_37389 or NODE_10_length_88145_cov_15.528648_6199_4745 or NODE_10_length_88145_cov_15.528648_29299_29991 or NODE_12_length_66642_cov_15.469842_37907_37032 or NODE_16_length_57780_cov_17.549400_41435_42181 or NODE_1_length_149582_cov_16.118143_43118_43858 or NODE_23_length_30462_cov_14.900444_26332_25616 or NODE_4_length_115704_cov_15.008121_106927_106004 or NODE_4_length_115704_cov_15.008121_17070_17837 or NODE_4_length_115704_cov_15.008121_15859_16662 or NODE_5_length_114693_cov_14.935855_68572_70155 or NODE_5_length_114693_cov_14.935855_62686_60968 or NODE_7_length_93220_cov_16.225363_75551_74049 or NODE_8_length_92027_cov_14.737673_61992_60541 or NODE_8_length_92027_cov_14.737673_30570_29593) and NODE_14_length_62154_cov_15.317010_8221_9027 and NODE_15_length_57909_cov_14.628095_32020_34887 and NODE_4_length_115704_cov_15.008121_56774_58327 and NODE_4_length_115704_cov_15.008121_59370_60716 and NODE_5_length_114693_cov_14.935855_70425_72203 and NODE_5_length_114693_cov_14.935855_63999_62743) or NODE_19_length_43065_cov_17.716316_17293_17973

2. Teichoic acid (unsubstituted) export, EC 7.5.2.4, 3.6.3.40
   Prenol-45n teichoic acid + Peptidoglycan polymer (n-1 subunits) ⇌ H+ + Undecaprenylphosphate + glycerol teichoic acid (n=45), linked, unsubstituted  (cytosol)
   Genes: NODE_19_length_43065_cov_17.716316_17293_17973

3. Teichoic acid (glucose substituted) export, EC 7.5.2.4, 3.6.3.40
   Peptidoglycan polymer (n-1 subunits) + Prenol-45n teichoic acid-glucose substituted ⇌ H+ + Undecaprenylphosphate + glycerol teichoic acid (n=45), linked, glucose substituted  (cytosol)
   Genes: NODE_19_length_43065_cov_17.716316_17293_17973

4. Teichoic acid (D-alanine substituted) export, EC 7.5.2.4, 3.6.3.40
   Peptidoglycan polymer (n-1 subunits) + Prenol-45n teichoic acid-alanine substituted ⇌ H+ + Undecaprenylphosphate + glycerol teichoic acid (n=45), linked, D-ala substituted  (cytosol)
   Genes: NODE_19_length_43065_cov_17.716316_17293_17973

Subsystem: poly(ribitol phosphate) wall teichoic acid biosynthesis II (S. aureus)